One subsystem of AGORA2 Escherichia coli P0304777 12, a genome-scale metabolic model of Escherichia coli P0304777 12, version 2.01: 14 reactions and 14 genes.

1. Erythrose 4-phosphate dehydrogenase, EC 1.2.1.72
   D-Erythrose 4-phosphate + H2O + NAD+ <=> 4-Phospho-D-erythronate + 2 H+ + NADH  (cytosol)
   Genes: 1116173.3.1499.peg

2. Erythronate 4-phosphate (4per) dehydrogenase, EC 1.1.1.290
   4-Phospho-D-erythronate + NAD+ <=> H+ + NADH + 2-Oxo-3-hydroxy-4-phosphobutanoate  (cytosol)
   Genes: 1116173.3.1070_4.peg or 1116173.3.2426_3.peg

3. O-Phospho-4-hydroxy-L-threonine:2-oxoglutarate aminotransferase, EC 2.6.1.52
   L-glutamate + 2-Oxo-3-hydroxy-4-phosphobutanoate <=> 2-Oxoglutarate + O-Phospho-4-hydroxy-L-threonine  (cytosol)
   Genes: 1116173.3.942.peg

4. 4-Hydroxy-L-threonine synthase, EC 4.2.3.1
   H2O + O-Phospho-4-hydroxy-L-threonine => 4-Hydroxy-L-threonine + phosphate  (cytosol)
   Genes: ECP030477712_RS24250

5. NAD-dependent threonine 4-phosphate dehydrogenase, EC 1.1.1.262
   NAD+ + O-Phospho-4-hydroxy-L-threonine <=> 2-Amino-3-oxo-4-phosphonooxybutyrate + H+ + NADH  (cytosol)
   Genes: 1116173.3.49_6.peg

6. 4-hydroxythreonine-4-phosphate dehydrogenase, EC 1.1.1.262
   2-Amino-3-oxo-4-phosphonooxybutyrate + H+ => 3-Amino-2-oxopropyl phosphate + CO2  (cytosol)

7. pyridoxine 5-phosphate synthase, EC 2.6.99.2
   3-Amino-2-oxopropyl phosphate + 1-deoxy-D-xylulose 5-phosphate => 2 H2O + H+ + Pyridoxine 5-phosphate + phosphate  (cytosol)
   Genes: 1116173.3.2657.peg

8. Pyridoxine 5-Phosphate Oxidase, EC 1.4.3.5
   O2 + Pyridoxine 5-phosphate => Hydrogen peroxide + Pyridoxal 5-phosphate  (cytosol)
   Genes: 1116173.3.1706.peg

9. Pyridoxal 5-Phosphate Phosphatase, EC 3.1.3.74
   H2O + Pyridoxal 5-phosphate => phosphate + Pyridoxal  (cytosol)
   Genes: 1116173.3.743_16.peg

10. Pyridoxal Kinase, EC 2.7.1.35
   ATP + Pyridoxal => ADP + H+ + Pyridoxal 5-phosphate  (cytosol)
   Genes: 1116173.3.1704_11.peg or 1116173.3.2509_11.peg

11. pyridoxine 5-phosphate oxidase (anaerboic, EC 1.4.3.5
   NAD+ + Pyridoxine 5-phosphate => H+ + NADH + Pyridoxal 5-phosphate  (cytosol)

12. Pyridoxamine Kinase, EC 2.7.1.35
   ATP + Pyridoxamine => ADP + H+ + Pyridoxamine 5-phosphate  (cytosol)
   Genes: ECP030477712_RS12670 or ECP030477712_RS08590

13. Pyridoxamine 5-Phosphate Oxidase, EC 1.4.3.5
   H2O + O2 + Pyridoxamine 5-phosphate => Hydrogen peroxide + Ammonium + Pyridoxal 5-phosphate  (cytosol)
   Genes: ECP030477712_RS08600

14. Pyridoxine Kinase, EC 2.7.1.35
   ATP + Pyridoxine => ADP + H+ + Pyridoxine 5-phosphate  (cytosol)
   Genes: ECP030477712_RS12670 or ECP030477712_RS08590

Genes: ECP030477712_RS24250, 1116173.3.1499.peg, 1116173.3.942.peg, 1116173.3.1706.peg, 1116173.3.2657.peg, 1116173.3.1070_4.peg, 1116173.3.2426_3.peg, 1116173.3.49_6.peg, ECP030477712_RS08600, ECP030477712_RS12670, ECP030477712_RS08590, 1116173.3.1704_11.peg, 1116173.3.2509_11.peg, 1116173.3.743_16.peg

Subsystem: Vitamin B6 metabolism